AGORA2 Haemophilus influenzae Rd KW20: Fatty acid oxidation
Organism: Haemophilus influenzae Rd KW20
3 reactions and 3 genes.
Reactions are grouped by the subsystem they have in other AGORA2 strains.

- Acetyl-CoA + Butanoyl-CoA ⇌ 3-Oxohexanoyl-CoA + CoA in the cytoplasm. acetyl-CoA C-acyltransferase (butanoyl-CoA) (r) (EC 2.3.1.16), encoded by HI0771.
- acyl carrier protein + Acetyl-CoA ⇌ Acetyl-ACP + CoA in the cytoplasm. Acetyl Coenzyme A Acp Transacylase (EC 2.3.1.38), encoded by unknown gene and HI0157.
- acyl carrier protein + Malonyl-CoA ⇌ CoA + Malonyl-[acyl-carrier protein] in the cytoplasm. Malonyl Coenzyme A-Acp Transacylase (EC 2.3.1.85), encoded by HI0156.